One subsystem of AGORA 1.03 Streptococcus lutetiensis 033, a genome-scale metabolic model of Streptococcus lutetiensis 033: 24 reactions and 19 genes.

reaction | equation | compartment | EC | gene rule | PMID
homoserine O-trans-acetylase | Acetyl-CoA + L-homoserine ⇌ O-Acetyl-L-homoserine + CoA | cytosol | 2.3.1.31 | g.206799.CDS.31 | -
O-Acetyl-L-homoserine succinate-lyase (adding cysteine) | O-Acetyl-L-homoserine + L-cysteine → acetate + L-cystathionine + H+ | cytosol | 2.5.1.48 | g.206799.CDS.971 | -
cysteine synthase (Thiosulfate) | O-Acetyl-L-serine + Reduced thioredoxin + thiosulfate(2-) ⇌ acetate + L-cysteine + H+ + Sulfite + Oxidized thioredoxin | cytosol | - | g.206799.CDS.284 | -
Cysteine Desulfhydrase | L-cysteine + H2O → Hydrogen sulfide + Ammonium + pyruvate | cytosol | 4.4.1.1, 4.4.1.28, 4.4.1.8 | g.206799.CDS.756 | -
cysteine synthase | O-Acetyl-L-serine + Hydrogen sulfide → acetate + L-cysteine + H+ | cytosol | 2.5.1.47, 2.5.1.65 | g.206799.CDS.284 | -
O-succinylhomoserine lyase reversible | L-cysteine + O-Succinyl-L-homoserine ⇌ L-cystathionine + H+ + Succinate | cytosol | - | g.206799.CDS.971 | -
Cystathionine G-Lyase | L-cystathionine + H2O → 2-Oxobutanoate + L-cysteine + Ammonium | cytosol | 4.4.1.1 | - | -
O-succinylhomoserine lyase (elimination), reversible | H2O + O-Succinyl-L-homoserine ⇌ 2-Oxobutanoate + H+ + Ammonium + Succinate | cytosol | 2.5.1.48, 4.2.99.9, 4.3.1 | g.206799.CDS.971 | -
cystathionine b-lyase | L-cystathionine + H2O → L-homocysteine + Ammonium + pyruvate | cytosol | 4.4.1.8 | g.206799.CDS.756 | -
Adenosylhomocysteinase | S-Adenosyl-L-homocysteine + H2O ⇌ Adenosine + L-homocysteine | cytosol | - | g.206799.CDS.1232 | -
Cystathionine Beta-Synthase | L-homocysteine + L-serine → L-cystathionine + H2O | cytosol | 4.2.1.22 | - | -
homocysteine S-methyltransferase | S-Adenosyl-L-methionine + L-homocysteine → S-Adenosyl-L-homocysteine + H+ + L-methionine | cytosol | 2.1.1, 2.1.1.10 | g.206799.CDS.1117 | -
Methyltransferase | 5 Methyltetrahydropteroyltri L glutamate + S-Adenosyl-L-homocysteine + H+ ⇌ S-Adenosyl-L-methionine + Tetrahydropteroyltri L glutamate | cytosol | - | g.206799.CDS.568 or g.206799.CDS.1732 | -
S-adenosylhomocysteine nucleosidase reversible | S-Adenosyl-L-homocysteine + H2O ⇌ Adenine + S-Ribosyl-L-homocysteine | cytosol | 3.2.2.9 | g.206799.CDS.1253 and g.206799.CDS.1253 | -
ribosylhomocysteinase | H2O + S-Ribosyl-L-homocysteine → L-homocysteine + D-ribose | cytosol | - | - | -
Homocysteine Methyltransferase | L-homocysteine + S-Methyl-L-methionine → H+ + 2 L-methionine | cytosol | 2.1.1.10 | g.206799.CDS.1117 | -
Methionine Adenosyltransferase | ATP + H2O + L-methionine → S-Adenosyl-L-methionine + phosphate + Diphosphate | cytosol | 2.5.1.6 | g.206799.CDS.606 | -
5 methyltetrahydropteroyltriglutamate homocysteine S methyltransferase | 5 Methyltetrahydropteroyltri L glutamate + L-homocysteine → L-methionine + Tetrahydropteroyltri L glutamate | cytosol | - | g.206799.CDS.568 or g.206799.CDS.1732 | -
S-ribosylhomocysteine cleavage enzyme | S-Ribosyl-L-homocysteine → 4,5-dihydroxy-2,3-pentanedione + L-homocysteine | cytosol | 4.4.1.21 | g.206799.CDS.251 | -
homoserine O-succinyltransferase | L-homoserine + Succinyl-CoA → CoA + O-Succinyl-L-homoserine | cytosol | 2.3.1.46 | g.206799.CDS.506 | -
3-Mercaptolactate:NAD+ Oxidoreductase | 3-Mercaptolactate + NAD+ ⇌ H+ + 3-mercaptopyruvate + NADH | cytosol | - | g.206799.CDS.1607 or g.206799.CDS.1641 or g.206799.CDS.1920 | -
Serine acetyltransferase (EC 2.3.1.30) | Acetyl-CoA + L-serine → O-Acetyl-L-serine + CoA | cytosol | - | g.206799.CDS.730 | -
2-keto-4-methylthiobutyrate transamination | 2-keto-4-methylthiobutyrate + L-glutamate(1-) → 2-Oxoglutarate + L-methionine | cytosol | 2.6.1.5, 2.6.1.57 | g.206799.CDS.205 | -
L-Serine Ammonia-Lyase Ec:4.3.1.17 | L-serine → Ammonium + pyruvate | cytosol | - | g.206799.CDS.2001 and g.206799.CDS.1946 | -

Subsystem: Methionine and cysteine metabolism